Organism: Saccharomyces cerevisiae
Category: Metabolic

Description
The biosynthesis of cardiolipin (CL) begins in the endoplasmic reticulum. Glycerone phosphate interacts with an NADPH resulting in the release of NADP and glycerol 3-phosphate. Glycerol 3-phosphate reacts with glycerol-3-phosphate O-acyltransferase resulting in the release of 1-acyl-sn-glycerol 3-phosphate (lysophosphatidic acid or LysoPA). The resulting compound reacts with an acyl-CoA via lysophosphatidate acyltransferase, resulting in the release of a phosphatidic acid (PA or 1,2-diacyl-sn-glycerol 3-phosphate). Phosphatidic acid is transported to the mitochondrial outer membrane. Once in, it gets transported into the mitochondrial inner membrane. The phosphatidic acid reacts with cytidine triphosphate through a phosphatidate cytidyltransferase resulting in the release of a CDP-diacylglycerol (CDP-DG). The resulting compound reacts with a glycerol 3-phosphate through a CDP-diacylglycerol-glycerol-3-phosphate 3-phosphatidyltransferase resulting in the release of cytidine monophosphate and phosphatidylglycerophosphate (PGP). PGP reacts with phosphatidylglycerophosphatase GEP4 resulting in the release of phosphatidylglycerol (PG). PG reacts with a CDP-DG through a cardiolipin synthase resulting in the release of CL and cytidine monophosphate. Cardiolipin remodelling begins with the removal of an acyl chain to form 1-monolysocardiolipin (1-MLCL) via the lipase Cld1p. This is followed by the enzyme Taz1p transferring an acyl chain from a phospholipid (e.g. phosphatidylcholine) to reform cardiolipin.

Reactions and transport
1. Hydrogen Ion + Glycerone phosphate + NADPH => NADP + Glycerol 3-phosphate
2. (2E)-Hexadecenoyl-CoA + Glycerol 3-phosphate => Coenzyme A + 1-palmitoylglycerol 3-phosphate; enzyme: Glycerol-3-phosphate O-acyltransferase (GPT2, SCT1)
3. Palmityl-CoA + 1-palmitoylglycerol 3-phosphate => Coenzyme A + PA(12:0/14:0); enzyme: oleoyl-CoA: lysophosphatidate acyltransferase (LOA1, ALE1, TGL4, SLC1, TGL5)
4. Transport: PA(12:0/14:0) [Mitochondrial Outer Membrane] => PA(12:0/14:0) [Inner Membrane]; transporter: Ups1/Mdm35p heterodimer (UPS1, MDM35)
5. Transport: PA(12:0/14:0) [Endoplasmic Reticulum] => PA(12:0/14:0) [Mitochondrial Outer Membrane]; transporter: ERMES COMPLEX (MMM1, MDM12, MDM10, MDM34)
6. Cytidine triphosphate + Hydrogen Ion + PA(12:0/14:0) => CDP-DG(12:0/14:0) + Pyrophosphate; enzyme: Phosphatidate cytidylyltransferase (CDS1, TAM41); EC 2.7.7.41
7. CDP-DG(12:0/14:0) + Glycerol 3-phosphate => Cytidine monophosphate + PGP(16:0/16:0) + Hydrogen Ion; enzyme: CDP-diacylglycerol--glycerol-3-phosphate 3-phosphatidyltransferase (PGS1); EC 2.7.8.5
8. Water + PGP(16:0/16:0) => PG(16:0/16:0) + Phosphate; enzyme: Phosphatidylglycerophosphatase GEP4, mitochondrial (GEP4); EC 3.1.3.27
9. PG(16:0/16:0) + CDP-DG(14:1(9Z)/22:1(9Z)) => Cytidine monophosphate + Hydrogen Ion + CL(12:0/14:0/14:1(9Z)/22:1(9Z)); enzyme: Cardiolipin synthase (CMP-forming) (CRD1); EC 2.7.8.41
10. CL(12:0/14:0/14:1(9Z)/22:1(9Z)) => CL(12:0/14:0/14:1(9Z)/22:1(9Z)) (the change is not specified)
11. CL(12:0/14:0/14:1(9Z)/22:1(9Z)) => 1-MLCL(0:0/12:0/14:0/14:1(9Z)); enzyme: lipase Cldp1 (CENPK1137D_3078)
12. 1-MLCL(0:0/12:0/14:0/14:1(9Z)) => 2-MLCL(12:0/14:0/14:1(9Z)/0:0)
13. 2-MLCL(12:0/14:0/14:1(9Z)/0:0) => 2-MLCL(12:0/14:0/14:1(9Z)/0:0) (the change is not specified)
14. 2-MLCL(12:0/14:0/14:1(9Z)/0:0) => CL(12:0/14:0/14:1(9Z)/22:1(9Z)); enzyme: transacylase Taz1p (CENPK1137D_1833)

Proteins
Glycerol-3-phosphate O-acyltransferase 2 (GPT2, P36148); Glycerol-3-phosphate O-acyltransferase 1 (SCT1, P32784); acyl-CoA:lyso-phospholipid acyltransferase (ALE1, Q08548); Probable 1-acyl-sn-glycerol-3-phosphate acyltransferase (SLC1, P33333); Lipase 4 (TGL4, P36165); Lysophosphatidic acid:oleoyl-CoA acyltransferase 1 (LOA1, Q06508); Lipase 5 (TGL5, Q12043); CDP-diacylglycerol--glycerol-3-phosphate 3-phosphatidyltransferase (PGS1, P25578); Phosphatidate cytidylyltransferase, mitochondrial (TAM41, P53230); Phosphatidylglycerophosphatase GEP4, mitochondrial (GEP4, P38812); Protein UPS1, mitochondrial (UPS1, Q05776); Mitochondrial distribution and morphology protein 34 (MDM34, P53083); Phosphatidate cytidylyltransferase (CDS1, P38221); Mitochondrial distribution and morphology protein 35 (MDM35, O60200); Maintenance of mitochondrial morphology protein 1 (MMM1, P41800); Mitochondrial distribution and morphology protein 10 (MDM10, P18409); Mitochondrial distribution and morphology protein 12 (MDM12, Q92328); Cardiolipin synthase (CMP-forming) (CRD1, Q07560); lipase Cldp1 (CENPK1137D_3078, N1P9W4); transacylase Taz1p (CENPK1137D_1833, N1NWI7)

Metabolites
(2E)-Hexadecenoyl-CoA; 1-MLCL(0:0/12:0/14:0/14:1(9Z)); 1-palmitoylglycerol 3-phosphate; 2-MLCL(12:0/14:0/14:1(9Z)/0:0); CDP-DG(12:0/14:0); CDP-DG(14:1(9Z)/22:1(9Z)); CL(12:0/14:0/14:1(9Z)/22:1(9Z)); Coenzyme A; Cytidine monophosphate; Cytidine triphosphate; Glycerol 3-phosphate; Glycerone phosphate; Hydrogen Ion; NADP; NADPH; PA(12:0/14:0); PG(16:0/16:0); PGP(16:0/16:0); Palmityl-CoA; Phosphate; Pyrophosphate; Water

Pathway: Cardiolipin Biosynthesis CL(12:0/14:0/14:1(9Z)/22:1(9Z)) (SMP0005358, PW006156)